model (chan-csu/OptForce_Bdoh), a genome-scale metabolic model of an organism or community that the file does not name: subsystems with one or two reactions (part 2 of 2)
The model file names no subsystems; reactions are grouped by the subsystem or pathway that their identifiers have in BiGG, VMH, KEGG or MetaCyc, so a group may be only a fragment of its pathway.

oxalate degradation II
- Oxalate + Formyl-CoA <=> Formate + Oxalyl-CoA. formyl-CoA:oxalate CoA-transferase, encoded by CLAU_1741.

fructose degradation
- ATP + D-fructose-1-phosphate => H+ + ADP + 1,6-di-O-phosphonato-beta-D-fructofuranose. ATP:D-fructose-1-phosphate 6-phosphotransferase, encoded by CLAU_0138.

superpathway of L-serine and glycine biosynthesis I
- H2O + phosphoserine <=> Phosphate + L-Serine. L-O-Phosphoserine phosphohydrolase, encoded by CLAU_0799.

superpathway of (R,R)-butanediol biosynthesis
- H+ + (2S)-2-hydroxy-2-methyl-3-oxobutanoate <=> CO2 + (-)-acetoin. (2S)-2-hydroxy-2-methyl-3-oxobutanoate carboxy-lyase [(3R)-3-hydroxybutan-2-one-forming], encoded by CLAU_2851.
- H+ + NADH + (-)-acetoin <=> NAD + BDOH. (R,R)-Butane-2,3-diol:NAD+ oxidoreductase, encoded by CLAU_0370.

pyridine nucleotide cycling (plants)
- H2O + NAD => 2 H+ + AMP + Nicotinamide ribonucleotide. NAD+ phosphohydrolase, no gene assigned.
- H2O + Nicotinamide ribonucleotide => Phosphate + N-Ribosylnicotinamide. Nicotinamide ribonucleotide phosphohydrolase, encoded by CLAU_2429.

L-arginine degradation V (arginine deiminase pathway)
- Ornithine + Carbamoylphosphate <=> H+ + Phosphate + Citrulline. Carbamoyl-phosphate:L-ornithine carbamoyltransferase, encoded by CLAU_0430 or CLAU_0569 or CLAU_2031 or CLAU_2941.
- H2O + L-Arginine <=> NH3 + Citrulline. L-Arginine iminohydrolase, encoded by CLAU_2940.

serotonin degradation
- NAD + 1H-indole-3-ethanol, 5-hydroxy- => H+ + NADH + 5-Hydroxyindoleacetaldehyde. 5-hydroxyindole acetaldehyde reductase, encoded by CLAU_0030 or CLAU_1040 or CLAU_1460 or CLAU_1764 or CLAU_1766 or CLAU_1794 or CLAU_2382 or CLAU_3196 or CLAU_3514 or CLAU_3655 or CLAU_3656 or CLAU_3861.
- L-Cysteine + 5-Hydroxyindoleacetaldehyde <=> H2O + 5-hydroxyindole thiazolidine carboxylate. RXN-10779, no gene assigned.

3-chlorotoluene degradation II
- NAD + 3-chlorobenzyl alcohol => H+ + NADH + 3-chlorobenzaldehyde. 3-chlorobenzyl alcohol dehydrogenase, encoded by CLAU_3619.

D-arabitol degradation
- ATP + D-Lyxulose <=> H+ + ADP + D-Xylulose5-phosphate. ATP:D-xylulose 5-phosphotransferase, no gene assigned.

ammonia assimilation cycle III
- NH3 + ATP + L-Glutamate => H+ + Phosphate + ADP + L-Glutamine. L-Glutamate:ammonia ligase (ADP-forming), encoded by CLAU_1976.
- H+ + NADPH + L-Glutamine + 2-Oxoglutarate => NADP + 2 L-Glutamate. L-Glutamate:NADP+ oxidoreductase (transaminating), no gene assigned.

4-chlorobenzoate degradation
- H2O + 4-Hydroxybenzoyl-CoA => H+ + CoA + 4-Hydroxybenzoate. 4-Hydroxybenzoyl-CoA hydrolase, encoded by CLAU_1483.

L-cysteine biosynthesis VII (from S-sulfo-L-cysteine)
- O-Acetyl-L-serine + H2S2O3 => H+ + Acetate + L-Selenocysteine. O3-Acetyl-L-serine acetate-lyase (adding hydrogen sulfide), no gene assigned.

cyanophycin metabolism
- ATP + L-Aspartate + [L-4-(L-arginin-2-N-yl)aspartate]3 => H+ + Phosphate + ADP + cyanophycin primer-L-aspartate. RXN-13439, encoded by CLAU_2257.

Biosynthesis of unsaturated fatty acids
- H2O + 8,11,14-Icosatrienoyl-CoA => H+ + CoA + 8,11,14-Icosatrienoate. rxn11717, encoded by CLAU_0691.
- H2O + Icosanoyl-CoA => H+ + CoA + Arachidic acid. Icosanoyl-CoA hydrolase, encoded by CLAU_0691.

L-valine degradation I
- 2-Oxoglutarate + L-3-Amino-isobutyrate <=> L-Glutamate + (2S)-2-methyl-3-oxopropanoate. L-3-Amino-isobutanoate:2-oxoglutarate aminotransferase, encoded by CLAU_0124.

L-ornithine biosynthesis II
- ATP + L-Glutamate <=> ADP + L-Glutamyl 5-phosphate. ATP:L-glutamate 5-phosphotransferase, no gene assigned.
- H+ + NADPH + L-Glutamyl 5-phosphate => Phosphate + NADP + L-Glutamate5-semialdehyde. L-Glutamate-5-semialdehyde:NADP+ 5-oxidoreductase (phosphorylationg), encoded by CLAU_2623.

adenine and adenosine salvage I
- Phosphate + Adenosine <=> Adenine + Ribose 1-phosphate. Adenosine:orthophosphate ribosyltransferase, encoded by CLAU_0153.
- Adenine + PRPP => PPi + AMP. AMP:pyrophosphate phosphoribosyltransferase, encoded by CLAU_1232.

superpathway of pentose and pentitol degradation
- alpha-D-Xylose <=> D-Lyxulose. D-Xylose ketol-isomerase, encoded by CLAU_3839.
- NAD + Glycolate => H+ + NADH + Glyoxalate. Glycolate:NAD+ oxidoreductase, encoded by CLAU_0004.

salidroside biosynthesis
- NAD + Tyrosol => H+ + NADH + 4-Hydroxyphenylacetaldehyde. 4-Hydroxyphenylethanol:NAD+ oxidoreductase, encoded by CLAU_0030 or CLAU_1040 or CLAU_1460 or CLAU_1764 or CLAU_1766 or CLAU_1794 or CLAU_2382 or CLAU_3196 or CLAU_3514 or CLAU_3655 or CLAU_3656 or CLAU_3861.

spermine biosynthesis
- H+ + S-Adenosyl-L-methionine <=> CO2 + S-Adenosylmethioninamine. S-Adenosyl-L-methionine carboxy-lyase, encoded by CLAU_0209.

sporopollenin precursors biosynthesis
- H2O + Lauroyl-CoA => H+ + CoA + ddca. fatty-acid-CoA thioesterase (dodecanoate), encoded by CLAU_0691.

stearate biosynthesis I (animals and fungi)
- H2O + strcoa => H+ + CoA + ocdca. fatty-acid-CoA thioesterase (octadecanoate), encoded by CLAU_0691.

superpathway of fatty acid biosynthesis II (plant)
- ATP + CoA + Palmitate => PPi + AMP + Palmitoyl-CoA. Palmitate:CoA ligase (AMP-forming), encoded by CLAU_1737.

spermidine biosynthesis I
- S-Adenosylmethioninamine + Putrescine <=> H+ + Spermidine + 5-Methylthioadenosine. S-Adenosylmethioninamine:putrescine 3-aminopropyltransferase, encoded by CLAU_0792.

pyrimidine nucleobases salvage II
- H+ + H2O + Cytosine <=> NH3 + Uracil. Cytosine aminohydrolase, encoded by CLAU_3964.

drosopterin and aurodrosopterin biosynthesis
- H+ + H2O + 7,8-dihydropterin => NH3 + 7,8-dihydrolumazine. dihydropterin deaminase, encoded by CLAU_0443.

D-sorbitol degradation I
- NAD + Sorbitol <=> H+ + NADH + D-Fructose. D-Glucitol:NAD+ 2-oxidoreductase, encoded by CLAU_0630.
- D-Fructose <=> FRUCTOSE. RXN-14515, no gene assigned.

fluoroacetate and fluorothreonine biosynthesis
- Phosphate + 5'-Deoxy-5'-fluoroadenosine => Adenine + 5-fluoro-5-deoxy-D-ribose 1-phosphate. 5'-deoxy-5'-fluoroadenosine phosphorylase, encoded by CLAU_0153.

4-amino-2-methyl-5-diphosphomethylpyrimidine biosynthesis
- ATP + 4-Amino-5-phosphomethyl-2-methylpyrimidine <=> ADP + 4-Amino-2-methyl-5-diphosphomethylpyrimidine. ATP:4-amino-2-methyl-5-phosphomethylpyrimidine phosphotransferase, encoded by CLAU_1164.

jadomycin biosynthesis
- ATP + Acetyl-CoA + H2CO3 => H+ + Phosphate + ADP + Malonyl-CoA. Acetyl-CoA:carbon-dioxide ligase (ADP-forming), encoded by CLAU_1991 and CLAU_1992 and CLAU_1993 and CLAU_1995.

aspartate superpathway
- NH3 + ATP + Deamido-NAD => H+ + PPi + AMP + NAD. Deamino-NAD+:ammonia ligase (AMP-forming), no gene assigned.

butanol and isobutanol biosynthesis (engineered)
- NAD + 3-Ethylmalate => CO2 + NADH + 2-Oxovalerate. RXN-14986, encoded by CLAU_1748 or CLAU_2921.

peptidoglycan biosynthesis IV (Enterococcus faecium)
- 2 N-acetylmuramoyl-L-alanyl-D-isoglutaminyl-N-(beta-D-asparaginyl)-L-lysyl-D-alanyl-D-alanine-diphosphoundecaprenyl-N-acetylglucosamine => H+ + Bactoprenyl diphosphate + Und-PP-{[beta-D-GlcNAc-(1->4)]-MurNAc-L-Ala-gamma-D-iGln-(6-N-beta-D-Asn)-L-Lys-D-Ala-D-Ala}2. RXN-11350, encoded by CLAU_1254 or CLAU_1684 or CLAU_2368 or CLAU_2625 or CLAU_3064 or CLAU_3602 or CLAU_3603.

L-asparagine biosynthesis II
- NH3 + ATP + L-Aspartate => H+ + PPi + AMP + L-Asparagine. L-Aspartate:ammonia ligase (AMP-forming), no gene assigned.

formaldehyde assimilation I (serine pathway)
- H4PteGlun + Formaldehyde <=> H2O + (-)CH2H4folate. formaldehyde thf binding, no gene assigned.

gluconeogenesis I
- ATP + Oxaloacetate <=> ADP + CO2 + Phosphoenolpyruvate. ATP:oxaloacetate carboxy-lyase (transphosphorylating), encoded by CLAU_2645.
- NAD + L-Malate => CO2 + NADH + Pyruvate. (S)-Malate:NADP+ oxidoreductase(oxaloacetate-decarboxylating), encoded by CLAU_1659.

toxoflavin biosynthesis
- H+ + H2O + 2,5-Diamino-6-(5'-phosphoribosylamino)-4-pyrimidineone <=> NH3 + 5-Amino-6--5-phosphoribosylaminouracil. 2,5-Diamino-6-hydroxy-4-(5-phosphoribosylamino)-pyrimidine, no gene assigned.
- H+ + NADPH + 5-Amino-6--5-phosphoribosylaminouracil => NADP + 5-Amino-6--5-phosphoribitylaminouracil. 5-amino-6-(5-phosphoribitylamino)uracil:NADP+ 1'-oxidoreductase, encoded by CLAU_0296.

2-deoxy-D-glucose 6-phosphate degradation
- NAD + 2-Deoxy-D-gluconate => H+ + NADH + 3-Dehydro-2-deoxy-D-gluconate. 2-deoxy-D-gluconate 3-dehydrogenase, encoded by CLAU_0631.

4-aminobutanoate degradation V
- NAD + 4-Hydroxybutanoate <=> H+ + NADH + 4-Oxobutanoate. 4-Hydroxybutanoate:NAD+ oxidoreductase, encoded by CLAU_1695.

oleate biosynthesis I (plants)
- ATP + CoA + Oleate => PPi + AMP + cis-octadec-9-enoyl-coa. acyl coa transferase (c18:1(c9)), encoded by CLAU_1737.

superpathway of coenzyme A biosynthesis III (mammals)
- ATP + PAN <=> H+ + ADP + 4-phosphopantothenate. ATP:pantothenate 4'-phosphotransferase, encoded by CLAU_1938.
- ATP + L-Cysteine + 4-phosphopantothenate => H+ + PPi + AMP + (R)-4'-Phosphopantothenoyl-L-cysteine. (R)-4'-Phosphopantothenate:L-cysteine ligase, encoded by CLAU_3253.

(S)-propane-1,2-diol degradation
- NAD + Optal => H+ + NADH + Propanal. Propane-1,3-diol:NAD+ 1-oxidoreductase, encoded by CLAU_0030 or CLAU_1040 or CLAU_1460 or CLAU_1764 or CLAU_1766 or CLAU_1794 or CLAU_2382 or CLAU_3196 or CLAU_3514 or CLAU_3655 or CLAU_3656 or CLAU_3861.

citrate lyase activation
- H+ + ATP + Dephospho-CoA <=> Adenine + 2'-(5''-triphosphoribosyl)-3'-dephospho-CoA. triphosphoribosyl-dephospho-CoA synthase, encoded by CLAU_0583.

L-lysine biosynthesis III
- H+ + H2O + tetrahydrodipicolinate <=> L-2-Amino-6-oxopimelate. rxn03012, no gene assigned.

Glyoxylate and dicarboxylate metabolism
- NADP + Glycolate => H+ + NADPH + Glyoxalate. Glycolate:NADP+ oxidoreductase, encoded by CLAU_0977.

anaerobic aromatic compound degradation (Thauera aromatica)
- 2 Phosphate + 2 ADP + 2 Oxidized-2-4Fe-4S-Ferredoxins + Cyclohexa-1,5-dienecarbonyl-CoA <=> 2 H2O + 2 ATP + 2 Reduced-2-4Fe-4S-Ferredoxins + Benzoyl-CoA. benzoyl-CoA reductase, encoded by CLAU_1442.
- H2O + Oxidized-2-4Fe-4S-Ferredoxins + Benzoyl-CoA => 2 H+ + Reduced-2-4Fe-4S-Ferredoxins + 4-Hydroxybenzoyl-CoA. 4-hydroxybenzoyl-CoA reductase, encoded by CLAU_0406.

N6-L-threonylcarbamoyladenosine37-modified tRNA biosynthesis
- L-Threonine + ATP + H2CO3 => H2O + PPi + (L-threonylcarbamoyl)adenylate. ATP:L-threonyl,bicarbonate adenylyltransferase, no gene assigned.

superpathway of ammonia assimilation (plants)
- 2 H+ + L-Glutamine + 2-Oxoglutarate + 2 Reduced-2-4Fe-4S-Ferredoxins => 2 L-Glutamate + 2 Oxidized-2-4Fe-4S-Ferredoxins. L-glutamate:ferredoxin oxidoreductase (transaminating), encoded by CLAU_3758.

(aminomethyl)phosphonate degradation
- H+ + 2 Phosphate => H2O + PPi. Pyrophosphate phosphohydrolase, encoded by CLAU_3055.

superpathway of pyridoxal 5'-phosphate biosynthesis and salvage
- NAD + 4-(Phosphonooxy)-L-threonine <=> CO2 + NADH + 3-Amino-2-oxopropyl phosphate. RXN-13179, encoded by CLAU_2384.

L-alanine degradation II (to D-lactate)
- H+ + NADH + Pyruvate => NAD + D-Lactate. (R)-Lactate:NAD+ oxidoreductase, encoded by CLAU_1108.

L-glutamate biosynthesis IV
- H+ + L-Glutamine + 2-Oxoglutarate + NADH => 2 L-Glutamate + NAD. L-glutamate:NAD+ oxidoreductase (transaminating), encoded by CLAU_3759.

pyruvate fermentation to butanoate
- ETF-Reduced + Crotonyl-CoA => H+ + Butyryl-CoA + ETF-Oxidized. 3-hydroxyacyl CoA reductase, encoded by CLAU_1738 and CLAU_1739 and CLAU_1740 and CLAU_1742.

L-histidine degradation III
- H4PteGlun + N-Formimino-L-glutamate => L-Glutamate + 5-Formiminotetrahydrofolate. 5-Formiminotetrahydrofolate:L-glutamate N-formiminotransferase, encoded by CLAU_0228.

4-methylcatechol degradation (ortho cleavage)
- H+ + 3-Methyl-cis,cis-muconate <=> 4-Methylmuconolactone. 4-Methylmuconolactone lyase (decyclizing), encoded by CLAU_3644.

polyisoprenoid biosynthesis (E. coli)
- 8 Isopentenyldiphosphate + Farnesyldiphosphate => Bactoprenyl diphosphate + 8 PPi. di-trans,poly-cis-Decaprenyl-diphosphate:isopentenyl-diphosphate, no gene assigned.
- Bactoprenyl diphosphate + H2O => H+ + Phosphate + (2Z,6Z,10Z,14Z,18Z,22Z,26Z,30Z,34E,38E)-3,7,11,15,19,23,27,31,35,39,43-undecamethyltetratetraconta-2,6,10,14,18,22,26,30,34,38,42-undecaen-1-yl phosphate. Undecaprenyl-diphosphate phosphohydrolase, encoded by CLAU_3605.

adenine and adenosine salvage III
- HYXN + PRPP => PPi + IMP. IMP:pyrophosphate phosphoribosyltransferase, no gene assigned.

aerobic respiration I (cytochrome c)
- 5 H+ + NADH + UQ <=> NAD + 4 ext_PROTON + UQH2. NADH dehydrogenase (ubiquinone-8 ), no gene assigned.

superoxide radicals degradation
- 2 H2O2 => 2 H2O + O2. hydrogen-peroxide:hydrogen-peroxide oxidoreductase, no gene assigned.

Entner-Doudoroff shunt
- 2-Keto-3-deoxy-6-phosphogluconate <=> Pyruvate + Glyceraldehyde3-phosphate. 2-dehydro-3-deoxy-D-gluconate-6-phosphate, no gene assigned.

assimilatory sulfate reduction II
- 3 H2O + H2S + 3 Oxidized-2-4Fe-4S-Ferredoxins <=> 8 H+ + Sulfite + 3 Reduced-2-4Fe-4S-Ferredoxins. SULFITE-REDUCTASE-FERREDOXIN-RXN, encoded by (CLAU_0421 and CLAU_0422 and CLAU_0423) or (CLAU_0594 and CLAU_0595).

methylerythritol phosphate pathway II
- H+ + 2 Reduced-2-4Fe-4S-Ferredoxins + 2-C-methyl-D-erythritol2-4-cyclodiphosphate => H2O + 2 Oxidized-2-4Fe-4S-Ferredoxins + 1-Hydroxy-2-methyl-2-butenyl 4-diphosphate. (E)-4-hydroxy-3-methylbut-2-en-1-yl-diphosphate:oxidized ferredoxin oxidoreductase, encoded by CLAU_3309.

L-lysine fermentation to acetate and butanoate
- Acetoacetate + Butyryl-CoA <=> Acetoacetyl-CoA + Butyrate. Butanoyl-CoA:acetoacetate CoA-transferase, no gene assigned.

siroheme biosynthesis
- NAD + Precorrin 2 <=> 2 H+ + NADH + Sirohydrochlorin. S-Adenosyl-L-methionine:uroporphyrin-III C-methyltransferase, encoded by CLAU_1088.
- Fe2+ + Sirohydrochlorin <=> 2 H+ + Siroheme. S-Adenosyl-L-methionine:uroporphyrin-III C-methyltransferase, encoded by CLAU_1088.

NAD phosphorylation and dephosphorylation
- ATP + NAD => H+ + ADP + NADP. ATP:NAD+ 2'-phosphotransferase, no gene assigned.

L-threonine degradation I
- Phosphate + Propionyl-CoA <=> CoA + Propionyl phosphate. acetyl-CoA:phosphate acetyltransferase, no gene assigned.

NAD salvage pathway II (PNC IV cycle)
- H2O + Nicotinamide ribonucleotide <=> NH3 + Nicotinate ribonucleotide. Nicotinamide-D-ribonucleotide amidohydrolase, encoded by CLAU_1724.

L-glutamate biosynthesis III
- H+ + NH3 + NADPH + 2-Oxoglutarate => H2O + NADP + L-Glutamate. L-Glutamate:NADP+ oxidoreductase (deaminating), no gene assigned.

L-asparagine degradation III (mammalian)
- L-Aspartate + 2-Oxoglutarate <=> L-Glutamate + Oxaloacetate. L-Aspartate:2-oxoglutarate aminotransferase, encoded by CLAU_1188 or CLAU_0207 or CLAU_0901 or CLAU_1310 or CLAU_2472 or CLAU_3333.

ethanol degradation I
- H+ + NADPH + Acetyl-CoA => NADP + CoA + Acetaldehyde. acetaldehyde:NAD+ oxidoreductase (CoA-acetylating), encoded by CLAU_1772 or CLAU_1783 or CLAU_3204 or CLAU_3655 or CLAU_3656.
- H+ + NADH + Acetaldehyde <=> NAD + Ethanol. Ethanol:NAD+ oxidoreductase, encoded by CLAU_0030 or CLAU_1040 or CLAU_1460 or CLAU_1764 or CLAU_1766 or CLAU_1794 or CLAU_2382 or CLAU_3196 or CLAU_3514 or CLAU_3655 or CLAU_3656 or CLAU_3861.

superpathway of pyrimidine ribonucleosides salvage
- ATP + CMP <=> ADP + CDP. ATP:CMP phosphotransferase, encoded by CLAU_0211.

thioredoxin pathway
- H+ + NADPH + Ox-Thioredoxin => NADP + Red-Thioredoxin. NADP-thioredoxin reductase, encoded by CLAU_1844.

superpathway of L-aspartate and L-asparagine biosynthesis
- L-Aspartate => NH3 + Fumarate. L-Aspartate ammonia-lyase, encoded by CLAU_2415.

pyrimidine nucleobases salvage I
- Uracil + PRPP => PPi + UMP. UMP:pyrophosphate phosphoribosyltransferase, encoded by CLAU_2279 or CLAU_3082.

pyruvate fermentation to butanol I
- H+ + NADH + Butanal => NAD + n-Butanol. rxn02527, encoded by CLAU_0392.

glycerol degradation V
- NAD + Glycerol <=> H+ + NADH + Glycerone. Glycerol:NAD+ oxidoreductase, encoded by CLAU_0711.

phosphatidate biosynthesis (yeast)
- cis-octadec-9-enoyl-coa + 1-Acyl-sn-glycerol 3-phosphate <=> CoA + (2R)-2,3-bis[(9Z)-octadec-9-enoyloxy]propyl phosphate. RXN-15043, encoded by CLAU_2673 or CLAU_1726.

L-alanine biosynthesis I
- L-Glutamate + 3-Methyl-2-oxobutanoate <=> 2-Oxoglutarate + L-Valine. L-Valine:2-oxoglutarate aminotransferase, encoded by CLAU_2887.

pyrimidine deoxyribonucleotides de novo biosynthesis II
- CTP + Reduced-2-4Fe-4S-Ferredoxins => H2O + Oxidized-2-4Fe-4S-Ferredoxins + dCTP. RXN0-723, encoded by CLAU_2231.
- UTP + Reduced-2-4Fe-4S-Ferredoxins => H2O + dUTP + Oxidized-2-4Fe-4S-Ferredoxins. RXN0-724, encoded by CLAU_2231.

2,4-dichlorotoluene degradation
- H+ + 3,5-Dichloro-2-methylmuconate <=> 3,5-Dichloro-2-methylmuconolactone. RXN-10099, encoded by CLAU_3644.

pyrimidine ribonucleosides salvage I
- ATP + Uridine => H+ + ADP + UMP. ATP:uridine 5'-phosphotransferase, encoded by CLAU_2325.

thiamine diphosphate biosynthesis II (Bacillus)
- 2 H+ + 4-Amino-2-methyl-5-diphosphomethylpyrimidine + 2-(2-Carboxy-4-methylthiazol-5-yl)ethyl phosphate <=> PPi + CO2 + Thiamine phosphate. 2-methyl-4-amino-5-hydroxymethylpyrimidine-diphosphate:2-(2-carboxy-4-methylthiazol-5-yl)ethyl phosphate 2-methyl-4-aminopyrimidine-5-methenyltransferase, no gene assigned.

Benzoate degradation
- H+ + NADPH + Acetoacetyl-CoA => NADP + (S)-3-Hydroxybutyryl-CoA. (S)-3-Hydroxybutanoyl-CoA:NADP+ oxidoreductase, no gene assigned.

xanthine and xanthosine salvage
- XAN + PRPP => PPi + XMP. XMP:pyrophosphate phosphoribosyltransferase, encoded by CLAU_3524.

glycine biosynthesis IV
- L-Threonine => Acetaldehyde + Glycine. L-Threonine acetaldehyde-lyase, encoded by CLAU_0663.

glycerol-3-phosphate to cytochrome bo oxidase electron transfer
- Glycerone-phosphate + UQH2 => Glycerol-3-phosphate + UQ. glycerol-3-phosphate dehydrogenase (ubiquinone-8), encoded by CLAU_2082.

superpathway of methylglyoxal degradation
- NADP + L-Lactaldehyde <=> H+ + NADPH + 2-Oxopropanal. (S)-Lactaldehyde:NADP+ oxidoreductase, encoded by CLAU_0793.

Propanoate metabolism
- Glycerone-phosphate <=> Phosphate + 2-Oxopropanal. Glycerone-phosphate phospho-lyase, encoded by CLAU_2744.

UTP and CTP dephosphorylation I
- H2O + CMP => Phosphate + Cytidine. Cytidine-5'-monophosphate phosphohydrolase, encoded by CLAU_2429.

superpathway of guanine and guanosine salvage
- Guanine + PRPP => PPi + GMP. GMP:pyrophosphate phosphoribosyltransferase, no gene assigned.

ammonia oxidation I (aerobic)
- 5 H+ + 2 Reduced-2-4Fe-4S-Ferredoxins + Nitrite => H2O + 2 Oxidized-2-4Fe-4S-Ferredoxins + Hydroxylamine. Hydroxylamine:oxygen oxidoreductase, no gene assigned.

dissimilatory sulfate reduction I (to hydrogen sufide))
- ETF-Reduced + APS => 2 H+ + AMP + Sulfite + ETF-Oxidized. ADENYLYLSULFATE-REDUCTASE-RXN, no gene assigned.

L-ascorbate biosynthesis IV
- L-xylo-hex-3-ulono-1,4-lactone <=> H+ + L-Ascorbate. RXN-8784, no gene assigned.

CMP-pseudaminate biosynthesis
- UDP-N-acetylglucosamine => H2O + UDP-2-acetamido-2,6-dideoxy-beta-L-arabino-4-hexulose. FlaA1, encoded by CLAU_2559.

pentose phosphate pathway (non-oxidative branch)
- Glyceraldehyde3-phosphate + Sedoheptulose7-phosphate <=> D-Erythrose4-phosphate + 6-O-phosphonato-beta-D-fructofuranose. Sedoheptulose-7-phosphate:D-glyceraldehyde-3-phosphate, encoded by CLAU_0642 or CLAU_1763.

reductive acetyl coenzyme A pathway I (homoacetogenic bacteria)
- ATP + Formate + H4PteGlun => Phosphate + ADP + FORMYL-THF-GLU-N. Formate:tetrahydrofolate ligase (ADP-forming), encoded by CLAU_1576.

superpathway of acrylonitrile degradation
- H2O + Acrylamide => NH3 + Acrylate. AMID5, no gene assigned.

superpathway of aromatic compound degradation via 3-oxoadipate
- H2O + 2-keto-4-pentenoate => 4-Hydroxy-2-oxovalerate. 2-keto-4-pentenoate (vinylpyruvate)hydratase, encoded by CLAU_2331.

ethylene glycol biosynthesis (engineered)
- H+ + NADPH + Glycolaldehyde => NADP + 1,2-Ethanediol. RXN-14023, encoded by CLAU_0392.

indole-3-acetate biosynthesis III (bacteria)
- H+ + Indole-3-acetamide => NH3 + Indoleacetate. Indole-3-acetamide amidohydrolase, no gene assigned.

L-ascorbate degradation III
- O2 + 2 Dehydroascorbate => 2 H+ + 2 2,3-cyclic oxalyl theronolactone. RXN-12869, no gene assigned.
- 2,3-cyclic oxalyl theronolactone <=> 3,4-cyclic oxalyl theronolactone. RXN-12872, no gene assigned.

superpathway of cholesterol degradation I (cholesterol oxidase)
- CoA + 3,24-dioxocholest-4-en-26-oyl-CoA => Propionyl-CoA + 3-oxochol-4-en-24-oyl-CoA. propanoyl-CoA C-acyltransferase, encoded by CLAU_0409.

aldoxime degradation
- H2O + Nicotinamide <=> NH3 + Niacin. Nicotinamide amidohydrolase, no gene assigned.

ascorbate glutathione cycle
- 2 monodehydroascorbate_radical <=> H+ + L-Ascorbate + Dehydroascorbate. rxn02280, no gene assigned.

L-arginine degradation X (arginine monooxygenase pathway)
- H2O + 4-Guanidinobutanamide => NH3 + 4-Guanidinobutanoate. 4-Guanidinobutanamide amidohydrolase, no gene assigned.

glucose degradation (oxidative)
- H2O + Gluconolactone => H+ + GLCN. D-Glucono-1,5-lactone lactonohydrolase, no gene assigned.

Glycolysis / Gluconeogenesis
- beta-D-Glucose 6-phosphate <=> 6-O-phosphonato-beta-D-fructofuranose. RXN-6182, encoded by CLAU_1527.
- H2O + DPG => Phosphate + 3-Phosphoglycerate. 3-Phospho-D-glycerate 1,2-phosphomutase, encoded by CLAU_0686.

bile acid biosynthesis, neutral pathway
- CoA + 3alpha,7alpha,12alpha-Trihydroxy-5beta-24-oxocholestanoyl-CoA => Propionyl-CoA + Choloyl-CoA. Propanoyl-CoA:acetyl-CoA C-acyltransferase, encoded by CLAU_0409.
- CoA + 3alpha,7alpha-dihydroxy-24-oxo-5beta-cholestanoyl CoA => Propionyl-CoA + Chenodeoxycholoyl-CoA. RXN-9850, encoded by CLAU_0409.

superpathway of tetrahydrofolate biosynthesis and salvage
- GAR + FORMYL-THF-GLU-N <=> H+ + H4PteGlun + N-Formyl-GAR. 10-Formyltetrahydrofolate:5'-phosphoribosylglycinamide, encoded by CLAU_2871.

superpathway of L-methionine biosynthesis (by sulfhydrylation)
- Ox-Thioredoxin + Sulfite + Adenosine 3-5-bisphosphate => Red-Thioredoxin + 3-phosphoadenylylsulfate. 1.8.4.8-RXN, encoded by (CLAU_0421 and CLAU_0422 and CLAU_0423) or (CLAU_0593 and CLAU_0594).

L-histidine degradation II
- H2O + N-formyl-L-glutamate => Formate + L-Glutamate. N-formyl-L-glutamate amidohydrolase, encoded by CLAU_0484.

protein S-nitrosylation and denitrosylation
- 2 H+ + NADH + Hydroxylamine => NH3 + H2O + NAD. Ammonia:(acceptor) oxidoreductase, encoded by CLAU_0784 or CLAU_2788.

N-acetylglutaminylglutamine amide biosynthesis
- L-Glutamine + N-acetyl-L-glutaminyl-L-glutamine <=> L-Glutamate + (2S)-2-[[(2S)-2-acetamido-5-amino-5-oxopentanoyl]amino]pentanediamide. RXN-13456, encoded by CLAU_1758.

inosine-5'-phosphate biosynthesis II
- 2 H+ + 5'-Phosphoribosyl-4-carboxy-5-aminoimidazole <=> CO2 + AIR. 1-(5-Phospho-D-ribosyl)-5-amino-4-imidazolecarboxylate carboxy-lyase, encoded by CLAU_2867.

monoacylglycerol metabolism (yeast)
- CTP + 1,3-dihydroxypropan-2-yl (9Z)-octadec-9-enoate => H+ + CDP + 1-Acyl-sn-glycerol 3-phosphate. RXN-15091, encoded by CLAU_2824.

UDP-N,N'-diacetylbacillosamine biosynthesis
- UDP-N-acetylglucosamine <=> H2O + UDP-2-acetamido-2,6-dideoxy-alpha-D-xylo-4-hexulose. UDP-N-acetyl-alpha-D-glucosamine hydro-lyase, encoded by CLAU_2559.

L-tryptophan degradation X (mammalian, via tryptamine)
- H+ + NADPH + Indoleacetaldehyde => NADP + Tryptophol. indole-3-ethanol:NADP+ oxidoreductase, encoded by CLAU_0392.

indole-3-acetate biosynthesis V (bacteria and fungi)
- 2 H2O + 3-Indoleacetonitrile => NH3 + Indoleacetate. 3-Indoleacetonitrile aminohydrolase, encoded by CLAU_0217.

ammonia oxidation III
- Pyruvate + Hydroxylamine <=> H2O + pyruvic oxime. RXN-3482, no gene assigned.

shikimate degradation II
- H+ + NADH + 3-Dehydroshikimate => NAD + Shikimate. shikimate:NAD+ 3-oxidoreductase, encoded by CLAU_0873.